EMBL GEMs Bacillus testis SIT10: Cysteine Metabolism
Organism: Bacillus testis SIT10
12 reactions and 18 genes.
The model file names no subsystems; reactions are grouped by the subsystem or pathway that their identifiers have in BiGG, VMH, KEGG or MetaCyc, so a group may be only a fragment of its pathway.

- Cys-Gly + H2O -> L-Cysteine + Glycine in the cytosol. Alanyl aminopeptidase (cys-gly) (EC 3.4.13.18), encoded by WP_050615872.1 or WP_050616236.1 or WP_050616785.1.
- O-Acetyl-L-serine + Reduced thioredoxin + Thiosulfate <-> Acetate + L-Cysteine + H+ + Sulfite + Oxidized thioredoxin in the cytosol. Cysteine synthase  Thiosulfate (EC 2.5.1.47, 2.5.1.49, 4.2.99.8), encoded by WP_050613591.1.
- L-Cysteine + H2O -> Hydrogen sulfide + Ammonium + Pyruvate in the cytosol. Cysteine Desulfhydrase (EC 4.4.1.8), encoded by WP_050613987.1 or WP_050615270.1.
- O-Acetyl-L-serine + Hydrogen sulfide -> Acetate + L-Cysteine + H+ in the cytosol. Cysteine synthase (EC 2.5.1.65), encoded by WP_050614373.1 or WP_050616291.1.
- L-Cysteine -> L-Alanine + Sulfur in the cytosol. Cysteine desulfurase, encoded by WP_082195495.1.
- O-Acetyl-L-serine + Hydrogen sulfide -> Acetate + L-Cysteine in the cytosol. Cysteine synthase (EC 2.5.1.47, 2.5.1.65), encoded by WP_050613591.1.
- ATP + GTP + H2O + Sulfate -> Adenosine 5'-phosphosulfate + GDP + Phosphate + Diphosphate in the cytosol. Sulfate adenyltransferase (EC 2.7.7.4), encoded by WP_050613630.1.
- Adenosine 5'-phosphosulfate + ATP -> ADP + H+ + 3'-Phosphoadenylyl sulfate in the cytosol. Adenylyl-sulfate kinase (EC 2.7.1.25), encoded by WP_050615589.1 or WP_050616702.1.
- 3'-Phosphoadenylyl sulfate + Reduced thioredoxin -> 2 H+ + Adenosine 3',5'-bisphosphate + Sulfite + Oxidized thioredoxin in the cytosol. Phosphoadenylyl-sulfate reductase (thioredoxin) (EC 1.8.4.8), encoded by WP_050614112.1 or WP_050615591.1 or WP_050615597.1.
- H2O + Adenosine 3',5'-bisphosphate -> AMP + Phosphate in the cytosol. 3',5'-bisphosphate nucleotidase (EC 3.1.3.7), no gene assigned.
- Acetyl-CoA + L-Serine <-> O-Acetyl-L-serine + CoA in the cytosol. Serine O-acetyltransferase (EC 2.3.1.30), encoded by WP_050613611.1 or WP_050614144.1.
- O-Acetyl-L-serine + Thiosulfate -> Acetate + S-Sulfo-L-cysteine in the cytosol. O-acetyl-L-serine sulfhydrylase (EC 2.5.1.47), encoded by WP_050613591.1 or WP_050614776.1.